reconB (resendislab/Modeling_Heterogeneity_Cancer_Metabolism_MICOM): Vitamin A metabolism
Organism: Homo sapiens
9 reactions and 8 genes.

1. retinol dehydrogenase (all-trans,NADPH), EC 1.1.1.105
   NADP(3-) + All-trans-Retinol → H+ + NADPH(4-) + All-trans-Retinal  (cytoplasm)
   Genes: RDH8 [HGNC:14423] or RDH11 [HGNC:17964] or RDH10 [HGNC:19975] or RDH12 [HGNC:19977] or RDH13 [HGNC:19978] or RDH14 [HGNC:19979] or SDR16C5 [HGNC:30311]
   Evidence: PMID 12226107, 12372410, 12407145, 1503811, 15258582, 15322982

2. retinal isomerase (11-cis), EC 5.2.1.3
   All-trans-Retinal ⇌ 11-cis-retinal  (cytoplasm)
   Evidence: PMID 1503811

3. retinol dehydrogenase (11-cis,NADH), EC 1.1.1.105
   NAD(1-) + 11-cis-retinol ⇌ H+ + NADH(2-) + 11-cis-retinal  (cytoplasm)
   Genes: RDH5 [HGNC:9940]
   Evidence: PMID 12226107, 1503811, 7836368

4. retinol dehydrogenase (9-cis,NADH), EC 1.1.1.105
   NAD(1-) + all-trans-retinol ⇌ H+ + NADH(2-) + all-trans-retinal  (cytoplasm)
   Genes: RDH5 [HGNC:9940]
   Evidence: PMID 12226107, 1503811, 7836368, 9115228

5. retinol dehydrogenase (9-cis,NADPH), EC 1.1.1.105
   NADP(3-) + all-trans-retinol → H+ + NADPH(4-) + all-trans-retinal  (cytoplasm)
   Genes: RDH8 [HGNC:14423] or RDH11 [HGNC:17964] or RDH12 [HGNC:19977] or RDH13 [HGNC:19978] or RDH14 [HGNC:19979] or SDR16C5 [HGNC:30311]
   Evidence: PMID 12226107, 12372410, 12435598, 1503811, 15258582, 15322982

6. retinol isomerase (11-cis), EC 5.2.1.7
   All-trans-Retinol ⇌ 11-cis-retinol  (cytoplasm)
   Evidence: PMID 1503811

7. Lecithin retinol acyltransferase (11-cis)
   phosphatidylcholine + 11-cis-retinol → 1-lysophosphatidylcholine + fatty acid 11-cis-retinol  (cytoplasm)
   Evidence: PMID 1503811

8. retinyl ester hydrolase (11-cis)
   H2O + fatty acid 11-cis-retinol → H+ + fatty acid anion + 11-cis-retinol  (cytoplasm)
   Evidence: PMID 1503811

9. retinol dehydrogenase (11-cis,NADPH), EC 1.1.1.105
   NADP(3-) + 11-cis-retinol → H+ + NADPH(4-) + 11-cis-retinal  (cytoplasm)
   Genes: RDH11 [HGNC:17964] or RDH12 [HGNC:19977] or RDH13 [HGNC:19978] or RDH14 [HGNC:19979] or SDR16C5 [HGNC:30311]
   Evidence: PMID 12226107, 12372410, 1503811, 15258582, 15322982